Path2Models BMID000000141421: Cyanoamino acid metabolism
Organism: Bacillus cereus (strain ATCC 10987)
3 reactions and 7 genes.
The model assigns no subsystems; reactions are grouped by the KEGG pathway of their KEGG reaction, so a group may be only a fragment of its pathway. Arrows are two-way because the pipeline did not curate directions.

1. 5,10-Methylenetetrahydrofolate:glycine hydroxymethyltransferase, EC 2.1.2.1
   (6R)-5,10-methylenetetrahydrofolate + H2O + glycine ⇌ L-serine + (6S)-5,6,7,8-tetrahydrofolate  (intracellular)
   Genes: BCE_5441 or BCE_4305

2. L-aspartate:ammonia ligase (AMP-forming), EC 6.3.1.1, 6.3.5.4
   H(+) + diphosphate(3-) + AMP + L-asparagine zwitterion ⇌ NH4(+) + ATP + L-aspartate(1-)  (intracellular)
   Genes: BCE_1880 or BCE_1259 or BCE_1622 or BCE_1828 or BCE_2280

3. L-Asparagine amidohydrolase, EC 3.5.1.1, 3.5.1.38, 3.5.5.4
   NH4(+) + L-aspartate(1-) ⇌ L-asparagine zwitterion + H2O  (intracellular)
   Genes: BCE_1622 or BCE_1259 or BCE_1828 or BCE_1880 or BCE_2280